A KEGG organism pathway
Organism: Lysinibacillus sp. YS11 (Prokaryotes > Bacteria > Bacilli > Lysinibacillus)
The steps and any description are KEGG's general ones. This genome's genes are matched to them by orthology.

[Reactions]
3-Oxoacyl-CoA <=> (3S)-3-Hydroxyacyl-CoA. (3S)-3-Hydroxyacyl-CoA + NAD+ <=> 3-Oxoacyl-CoA + NADH + H+ (R01778, EC 1.1.1.35). Catalysed by 3-hydroxyacyl-CoA dehydrogenase: LBYS11_18480.
3-Oxohexanoyl-CoA <=> (S)-Hydroxyhexanoyl-CoA. (S)-Hydroxyhexanoyl-CoA + NAD+ <=> 3-Oxohexanoyl-CoA + NADH + H+ (R04748, EC 1.1.1.35). Catalysed by 3-hydroxyacyl-CoA dehydrogenase: LBYS11_18480.
3-Oxooctanoyl-CoA <=> (S)-3-Hydroxyoctanoyl-CoA. (S)-3-Hydroxyoctanoyl-CoA + NAD+ <=> 3-Oxooctanoyl-CoA + NADH + H+ (R04745, EC 1.1.1.35). Catalysed by 3-hydroxyacyl-CoA dehydrogenase: LBYS11_18480.
3-Oxodecanoyl-CoA <=> (S)-Hydroxydecanoyl-CoA. (S)-Hydroxydecanoyl-CoA + NAD+ <=> 3-Oxodecanoyl-CoA + NADH + H+ (R04743, EC 1.1.1.35). Catalysed by 3-hydroxyacyl-CoA dehydrogenase: LBYS11_18480.
3-Oxododecanoyl-CoA <=> (S)-3-Hydroxydodecanoyl-CoA. (S)-3-Hydroxydodecanoyl-CoA + NAD+ <=> 3-Oxododecanoyl-CoA + NADH + H+ (R04741, EC 1.1.1.35). Catalysed by 3-hydroxyacyl-CoA dehydrogenase: LBYS11_18480.
3-Oxotetradecanoyl-CoA <=> (S)-3-Hydroxytetradecanoyl-CoA. (S)-3-Hydroxytetradecanoyl-CoA + NAD+ <=> 3-Oxotetradecanoyl-CoA + NADH (R04739, EC 1.1.1.35). Catalysed by 3-hydroxyacyl-CoA dehydrogenase: LBYS11_18480.
3-Oxopalmitoyl-CoA <=> (S)-3-Hydroxyhexadecanoyl-CoA. (S)-3-Hydroxyhexadecanoyl-CoA + NAD+ <=> 3-Oxopalmitoyl-CoA + NADH + H+ (R04737, EC 1.1.1.35). Catalysed by 3-hydroxyacyl-CoA dehydrogenase: LBYS11_18480.

Name of this pathway: Fatty acid elongation - Lysinibacillus sp. YS11
KEGG pathway lys00062
Class: Metabolism > Lipid metabolism
